One subsystem of Path2Models BMID000000142491, a genome-scale metabolic model of Streptococcus pneumoniae SPNA45: 24 reactions and 13 genes.
The model assigns no subsystems; reactions are grouped by the KEGG pathway of their KEGG reaction, so a group may be only a fragment of its pathway. Arrows are two-way because the pipeline did not curate directions.

1. L-Glutamate:ammonia ligase (ADP-forming), EC 6.3.1.2
   H(+) + L-glutamine zwitterion + ADP + phosphate <=> NH4(+) + ATP + L-glutamate  (intracellular)
   Genes: SPNA45_01576

2. L-Glutamate:NADP+ oxidoreductase (deaminating), EC 1.4.1.13, 1.4.1.2, 1.4.1.3, 1.4.1.4
   H2O + NADP(+) + L-glutamate <=> H(+) + NH4(+) + 2-oxoglutarate + NADPH  (intracellular)
   Genes: SPNA45_00881

3. L-glutamate:NAD+ oxidoreductase (deaminating), EC 1.4.1.2, 1.4.1.3, 1.4.1.4
   H2O + NAD(+) + L-glutamate <=> H(+) + NADH(2-) + NH4(+) + 2-oxoglutarate  (intracellular)
   Genes: SPNA45_00881

4. L-Proline:NAD+ 5-oxidoreductase, EC 1.5.1.2, 1.5.99.8
   H(+) + H(+) + NADH(2-) + (S)-1-pyrroline-5-carboxylate <=> L-proline + NAD(+)  (intracellular)
   Genes: SPNA45_01234

5. trans-4-Hydroxy-L-proline:NAD+ 5-oxidoreductase, EC 1.5.1.12, 1.5.1.2
   H(+) + H(+) + NADH(2-) + 1-pyrroline-3-hydroxy-5-carboxylate <=> NAD(+) + trans-4-hydroxy-L-proline zwitterion  (intracellular)
   Genes: SPNA45_01234

6. trans-4-Hydroxy-L-proline:NADP+ 5-oxidoreductase, EC 1.5.1.12, 1.5.1.2
   H(+) + H(+) + NADPH + 1-pyrroline-3-hydroxy-5-carboxylate <=> NADP(+) + trans-4-hydroxy-L-proline zwitterion  (intracellular)
   Genes: SPNA45_01234

7. trans-4-Hydroxy-L-proline:(acceptor) oxidoreductase, EC 1.5.-.-, 1.5.1.12, 1.5.99.8
   H(+) + FADH2 + 1-pyrroline-3-hydroxy-5-carboxylate <=> trans-4-hydroxy-L-proline zwitterion + FAD  (intracellular)
   Genes: SPNA45_01234

8. L-Proline:NADP+ 5-oxidoreductase, EC 1.5.1.2
   2 H(+) + (S)-1-pyrroline-5-carboxylate + NADPH <=> L-proline + NADP(+)  (intracellular)
   Genes: SPNA45_01234

9. L-glutamate-5-semialdehyde:NADP+ 5-oxidoreductase (phosphorylating), EC 1.2.1.41
   H(+) + L-gamma-glutamyl phosphate(2-) + NADPH <=> L-glutamic 5-semialdehyde zwitterion + NADP(+) + phosphate  (intracellular)
   Genes: SPNA45_01233

10. L-Arginine,NADPH:oxygen oxidoreductase (nitric-oxide-forming), EC 1.14.13.165, 1.14.13.39
   4 H2O + 2 L-citrulline zwitterion + 2 nitric oxide + 3 NADP(+) <=> H(+) + 4 dioxygen + 3 NADPH + 2 L-argininium(1+)  (intracellular)
   Genes: SPNA45_02002

11. L-Arginine iminohydrolase, EC 3.5.3.15, 3.5.3.6
   H2O + L-argininium(1+) <=> NH4(+) + L-citrulline zwitterion  (intracellular)
   Genes: SPNA45_02002

12. Carbamoyl-phosphate:L-ornithine carbamoyltransferase, EC 2.1.3.3
   H(+) + L-citrulline zwitterion + phosphate <=> L-ornithinium(1+) + carbamoyl phosphate(2-)  (intracellular)
   Genes: SPNA45_02003

13. ATP:carbamate phosphotransferase, EC 2.7.2.2
   2 H(+) + carbamoyl phosphate(2-) + ADP <=> CO(2) + NH4(+) + ATP  (intracellular)
   Genes: SPNA45_02004

14. N-Carbamoylputrescine amidohydrolase, EC 3.5.1.53
   2 H(+) + N-carbamoylputrescinium(1+) + H2O <=> putrescine + CO(2) + NH4(+)  (intracellular)
   Genes: SPNA45_01224

15. carboxyspermidine carboxy-lyase (spermidine-forming), EC 4.1.1.-, 4.1.1.96
   H(+) + carboxyspermidine <=> spermidine(3+) + CO(2)  (intracellular)
   Genes: SPNA45_01222

16. carboxynorspermidine carboxy-lyase (norspermidine-forming), EC 4.1.1.-, 4.1.1.96
   H(+) + carboxynorspermidine <=> CO(2) + bis(3-azaniumylpropyl)azanium  (intracellular)
   Genes: SPNA45_01222

17. Carbon-dioxide:ammonia ligase (ADP-forming,carbamate-phosphorylating), EC 6.3.4.16
   3 H(+) + carbamoyl phosphate(2-) + 2 ADP + phosphate <=> CO(2) + NH4(+) + H2O + 2 ATP  (intracellular)
   Genes: SPNA45_02004

18. Agmatine iminohydrolase, EC 3.5.3.12
   H2O + agmatinium(2+) <=> N-carbamoylputrescinium(1+) + NH4(+)  (intracellular)
   Genes: SPNA45_01223

19. L-Glutamine amidohydrolase, EC 1.4.1.13, 1.4.7.1, 3.5.1.2, 3.5.1.38, 4.3.3.6, 6.3.5.4, 6.3.5.5
   H2O + L-glutamine zwitterion <=> NH4(+) + L-glutamate  (intracellular)
   Genes: SPNA45_01576

20. ATP:L-glutamate 5-phosphotransferase, EC 2.7.2.11
   ATP + L-glutamate <=> L-gamma-glutamyl phosphate(2-) + ADP  (intracellular)
   Genes: SPNA45_01232

21. S-adenosylmethioninamine:putrescine 3-aminopropyltransferase, EC 2.5.1.16
   H(+) + spermidine(3+) + 5'-S-methyl-5'-thioadenosine <=> putrescine + S-adenosylmethioninaminium  (intracellular)
   Genes: SPNA45_01220

22. S-adenosylmethioninamine:spermidine 3-aminopropyltransferase, EC 2.5.1.16, 2.5.1.22
   H(+) + 5'-S-methyl-5'-thioadenosine + spermine(4+) <=> spermidine(3+) + S-adenosylmethioninaminium  (intracellular)
   Genes: SPNA45_01220

23. L-proline:(acceptor) oxidoreductase, EC 1.5.99.8
   H(+) + AH2 + (S)-1-pyrroline-5-carboxylate <=> L-proline + an oxidized electron acceptor  (intracellular)
   Genes: SPNA45_01234

24. D-4-Hydroxy-2-oxoglutarate glyoxylate-lyase, EC 4.1.1.3, 4.1.2.14, 4.1.3.16
   pyruvate + glyoxylate <=> D-4-hydroxy-2-oxoglutarate  (intracellular)
   Genes: SPNA45_01720

Subsystem: Arginine and proline metabolism